modelSCE_SOD (edkerk/pcSecYeastSpecies): Reactions with no subsystem (part 110 of 128)
Organism: Saccharomyces cerevisiae S288C
21258 reactions and 874 genes.

- 1318 H2O + 659 ATP + 659 GTP + 25 Ala-tRNA(Ala) + 11 Arg-tRNA(Arg) + 15 Asn-tRNA(Asn) + 8 Asp-tRNA(Asp) + Cys-tRNA(Cys) + 16 Gln-tRNA(Gln) + 12 Glu-tRNA(Glu) + 20 Gly-tRNA(Gly) + 5 His-tRNA(His) + 20 Ile-tRNA(Ile) + 40 Leu-tRNA(Leu) + 24 Lys-tRNA(Lys) + 9 Met-tRNA(Met) + 20 Phe-tRNA(Phe) + 9 Pro-tRNA(Pro) + 31 Ser-tRNA(Ser) + 25 Thr-tRNA(Thr) + 3 Trp-tRNA(Trp) + 11 Tyr-tRNA(Tyr) + 24 Val-tRNA(Val) -> 1318 H+ + 1318 phosphate + 659 ADP + 659 GDP + 25 tRNA(Ala) + 11 tRNA(Arg) + 15 tRNA(Asn) + 8 tRNA(Asp) + tRNA(Cys) + 16 tRNA(Gln) + 12 tRNA(Glu) + 20 tRNA(Gly) + 5 tRNA(His) + 20 tRNA(Ile) + 40 tRNA(Leu) + 24 tRNA(Lys) + 9 tRNA(Met) + 20 tRNA(Phe) + 9 tRNA(Pro) + 31 tRNA(Ser) + 25 tRNA(Thr) + 3 tRNA(Trp) + 11 tRNA(Tyr) + 24 tRNA(Val) + YPR128C_peptide in the cytoplasm. r_YPR128C_peptide_translation, no gene assigned.
- 1962 H2O + 981 ATP + 981 GTP + 48 Ala-tRNA(Ala) + 13 Arg-tRNA(Arg) + 21 Asn-tRNA(Asn) + 19 Asp-tRNA(Asp) + 11 Cys-tRNA(Cys) + 10 Gln-tRNA(Gln) + 17 Glu-tRNA(Glu) + 48 Gly-tRNA(Gly) + 10 His-tRNA(His) + 33 Ile-tRNA(Ile) + 48 Leu-tRNA(Leu) + 18 Lys-tRNA(Lys) + 15 Met-tRNA(Met) + 26 Phe-tRNA(Phe) + 11 Pro-tRNA(Pro) + 36 Ser-tRNA(Ser) + 31 Thr-tRNA(Thr) + 17 Trp-tRNA(Trp) + 24 Tyr-tRNA(Tyr) + 34 Val-tRNA(Val) -> 1962 H+ + 1962 phosphate + 981 ADP + 981 GDP + 48 tRNA(Ala) + 13 tRNA(Arg) + 21 tRNA(Asn) + 19 tRNA(Asp) + 11 tRNA(Cys) + 10 tRNA(Gln) + 17 tRNA(Glu) + 48 tRNA(Gly) + 10 tRNA(His) + 33 tRNA(Ile) + 48 tRNA(Leu) + 18 tRNA(Lys) + 15 tRNA(Met) + 26 tRNA(Phe) + 11 tRNA(Pro) + 36 tRNA(Ser) + 31 tRNA(Thr) + 17 tRNA(Trp) + 24 tRNA(Tyr) + 34 tRNA(Val) + YPR138C_peptide in the cytoplasm. r_YPR138C_peptide_translation, no gene assigned.
- 1206 H2O + 603 ATP + 603 GTP + 11 Ala-tRNA(Ala) + 11 Arg-tRNA(Arg) + 20 Asn-tRNA(Asn) + 10 Asp-tRNA(Asp) + 5 Cys-tRNA(Cys) + 9 Gln-tRNA(Gln) + 15 Glu-tRNA(Glu) + 19 Gly-tRNA(Gly) + 2 His-tRNA(His) + 25 Ile-tRNA(Ile) + 36 Leu-tRNA(Leu) + 34 Lys-tRNA(Lys) + 9 Met-tRNA(Met) + 13 Phe-tRNA(Phe) + 13 Pro-tRNA(Pro) + 18 Ser-tRNA(Ser) + 21 Thr-tRNA(Thr) + 2 Trp-tRNA(Trp) + 9 Tyr-tRNA(Tyr) + 19 Val-tRNA(Val) -> 1206 H+ + 1206 phosphate + 603 ADP + 603 GDP + 11 tRNA(Ala) + 11 tRNA(Arg) + 20 tRNA(Asn) + 10 tRNA(Asp) + 5 tRNA(Cys) + 9 tRNA(Gln) + 15 tRNA(Glu) + 19 tRNA(Gly) + 2 tRNA(His) + 25 tRNA(Ile) + 36 tRNA(Leu) + 34 tRNA(Lys) + 9 tRNA(Met) + 13 tRNA(Phe) + 13 tRNA(Pro) + 18 tRNA(Ser) + 21 tRNA(Thr) + 2 tRNA(Trp) + 9 tRNA(Tyr) + 19 tRNA(Val) + YPR139C_peptide in the cytoplasm. r_YPR139C_peptide_translation, no gene assigned.
- 1530 H2O + 765 ATP + 765 GTP + 17 Ala-tRNA(Ala) + 28 Arg-tRNA(Arg) + 17 Asn-tRNA(Asn) + 23 Asp-tRNA(Asp) + 2 Cys-tRNA(Cys) + 7 Gln-tRNA(Gln) + 27 Glu-tRNA(Glu) + 19 Gly-tRNA(Gly) + 6 His-tRNA(His) + 18 Ile-tRNA(Ile) + 40 Leu-tRNA(Leu) + 26 Lys-tRNA(Lys) + 10 Met-tRNA(Met) + 23 Phe-tRNA(Phe) + 27 Pro-tRNA(Pro) + 31 Ser-tRNA(Ser) + 18 Thr-tRNA(Thr) + 10 Trp-tRNA(Trp) + 12 Tyr-tRNA(Tyr) + 21 Val-tRNA(Val) -> 1530 H+ + 1530 phosphate + 765 ADP + 765 GDP + 17 tRNA(Ala) + 28 tRNA(Arg) + 17 tRNA(Asn) + 23 tRNA(Asp) + 2 tRNA(Cys) + 7 tRNA(Gln) + 27 tRNA(Glu) + 19 tRNA(Gly) + 6 tRNA(His) + 18 tRNA(Ile) + 40 tRNA(Leu) + 26 tRNA(Lys) + 10 tRNA(Met) + 23 tRNA(Phe) + 27 tRNA(Pro) + 31 tRNA(Ser) + 18 tRNA(Thr) + 10 tRNA(Trp) + 12 tRNA(Tyr) + 21 tRNA(Val) + YPR140W_peptide in the cytoplasm. r_YPR140W_peptide_translation, no gene assigned.
- 2294 H2O + 1147 ATP + 1147 GTP + 54 Ala-tRNA(Ala) + 30 Arg-tRNA(Arg) + 10 Asn-tRNA(Asn) + 45 Asp-tRNA(Asp) + 9 Cys-tRNA(Cys) + 14 Gln-tRNA(Gln) + 38 Glu-tRNA(Glu) + 35 Gly-tRNA(Gly) + 19 His-tRNA(His) + 40 Ile-tRNA(Ile) + 45 Leu-tRNA(Leu) + 38 Lys-tRNA(Lys) + 15 Met-tRNA(Met) + 23 Phe-tRNA(Phe) + 30 Pro-tRNA(Pro) + 36 Ser-tRNA(Ser) + 34 Thr-tRNA(Thr) + 11 Trp-tRNA(Trp) + 23 Tyr-tRNA(Tyr) + 24 Val-tRNA(Val) -> 2294 H+ + 2294 phosphate + 1147 ADP + 1147 GDP + 54 tRNA(Ala) + 30 tRNA(Arg) + 10 tRNA(Asn) + 45 tRNA(Asp) + 9 tRNA(Cys) + 14 tRNA(Gln) + 38 tRNA(Glu) + 35 tRNA(Gly) + 19 tRNA(His) + 40 tRNA(Ile) + 45 tRNA(Leu) + 38 tRNA(Lys) + 15 tRNA(Met) + 23 tRNA(Phe) + 30 tRNA(Pro) + 36 tRNA(Ser) + 34 tRNA(Thr) + 11 tRNA(Trp) + 23 tRNA(Tyr) + 24 tRNA(Val) + YPR145W_peptide in the cytoplasm. r_YPR145W_peptide_translation, no gene assigned.
- 2494 H2O + 1247 ATP + 1247 GTP + 57 Ala-tRNA(Ala) + 21 Arg-tRNA(Arg) + 23 Asn-tRNA(Asn) + 20 Asp-tRNA(Asp) + 11 Cys-tRNA(Cys) + 15 Gln-tRNA(Gln) + 29 Glu-tRNA(Glu) + 48 Gly-tRNA(Gly) + 7 His-tRNA(His) + 44 Ile-tRNA(Ile) + 60 Leu-tRNA(Leu) + 27 Lys-tRNA(Lys) + 19 Met-tRNA(Met) + 33 Phe-tRNA(Phe) + 36 Pro-tRNA(Pro) + 60 Ser-tRNA(Ser) + 30 Thr-tRNA(Thr) + 13 Trp-tRNA(Trp) + 27 Tyr-tRNA(Tyr) + 43 Val-tRNA(Val) -> 2494 H+ + 2494 phosphate + 1247 ADP + 1247 GDP + 57 tRNA(Ala) + 21 tRNA(Arg) + 23 tRNA(Asn) + 20 tRNA(Asp) + 11 tRNA(Cys) + 15 tRNA(Gln) + 29 tRNA(Glu) + 48 tRNA(Gly) + 7 tRNA(His) + 44 tRNA(Ile) + 60 tRNA(Leu) + 27 tRNA(Lys) + 19 tRNA(Met) + 33 tRNA(Phe) + 36 tRNA(Pro) + 60 tRNA(Ser) + 30 tRNA(Thr) + 13 tRNA(Trp) + 27 tRNA(Tyr) + 43 tRNA(Val) + YPR156C_peptide in the cytoplasm. r_YPR156C_peptide_translation, no gene assigned.
- 2886 H2O + 1443 ATP + 1443 GTP + 42 Ala-tRNA(Ala) + 26 Arg-tRNA(Arg) + 46 Asn-tRNA(Asn) + 59 Asp-tRNA(Asp) + 6 Cys-tRNA(Cys) + 27 Gln-tRNA(Gln) + 33 Glu-tRNA(Glu) + 55 Gly-tRNA(Gly) + 15 His-tRNA(His) + 34 Ile-tRNA(Ile) + 55 Leu-tRNA(Leu) + 20 Lys-tRNA(Lys) + 14 Met-tRNA(Met) + 33 Phe-tRNA(Phe) + 46 Pro-tRNA(Pro) + 78 Ser-tRNA(Ser) + 50 Thr-tRNA(Thr) + 14 Trp-tRNA(Trp) + 41 Tyr-tRNA(Tyr) + 27 Val-tRNA(Val) -> 2886 H+ + 2886 phosphate + 1443 ADP + 1443 GDP + 42 tRNA(Ala) + 26 tRNA(Arg) + 46 tRNA(Asn) + 59 tRNA(Asp) + 6 tRNA(Cys) + 27 tRNA(Gln) + 33 tRNA(Glu) + 55 tRNA(Gly) + 15 tRNA(His) + 34 tRNA(Ile) + 55 tRNA(Leu) + 20 tRNA(Lys) + 14 tRNA(Met) + 33 tRNA(Phe) + 46 tRNA(Pro) + 78 tRNA(Ser) + 50 tRNA(Thr) + 14 tRNA(Trp) + 41 tRNA(Tyr) + 27 tRNA(Val) + YPR159W_peptide in the cytoplasm. r_YPR159W_peptide_translation, no gene assigned.
- 3614 H2O + 1807 ATP + 1807 GTP + 56 Ala-tRNA(Ala) + 40 Arg-tRNA(Arg) + 53 Asn-tRNA(Asn) + 61 Asp-tRNA(Asp) + 5 Cys-tRNA(Cys) + 35 Gln-tRNA(Gln) + 66 Glu-tRNA(Glu) + 48 Gly-tRNA(Gly) + 19 His-tRNA(His) + 61 Ile-tRNA(Ile) + 83 Leu-tRNA(Leu) + 63 Lys-tRNA(Lys) + 19 Met-tRNA(Met) + 43 Phe-tRNA(Phe) + 41 Pro-tRNA(Pro) + 53 Ser-tRNA(Ser) + 45 Thr-tRNA(Thr) + 17 Trp-tRNA(Trp) + 36 Tyr-tRNA(Tyr) + 59 Val-tRNA(Val) -> 3614 H+ + 3614 phosphate + 1807 ADP + 1807 GDP + 56 tRNA(Ala) + 40 tRNA(Arg) + 53 tRNA(Asn) + 61 tRNA(Asp) + 5 tRNA(Cys) + 35 tRNA(Gln) + 66 tRNA(Glu) + 48 tRNA(Gly) + 19 tRNA(His) + 61 tRNA(Ile) + 83 tRNA(Leu) + 63 tRNA(Lys) + 19 tRNA(Met) + 43 tRNA(Phe) + 41 tRNA(Pro) + 53 tRNA(Ser) + 45 tRNA(Thr) + 17 tRNA(Trp) + 36 tRNA(Tyr) + 59 tRNA(Val) + YPR160W_peptide in the cytoplasm. r_YPR160W_peptide_translation, no gene assigned.
- 1050 H2O + 525 ATP + 525 GTP + 15 Ala-tRNA(Ala) + 8 Arg-tRNA(Arg) + 11 Asn-tRNA(Asn) + 17 Asp-tRNA(Asp) + 2 Cys-tRNA(Cys) + 15 Gln-tRNA(Gln) + 22 Glu-tRNA(Glu) + 13 Gly-tRNA(Gly) + 10 His-tRNA(His) + 20 Ile-tRNA(Ile) + 25 Leu-tRNA(Leu) + 22 Lys-tRNA(Lys) + 4 Met-tRNA(Met) + 11 Phe-tRNA(Phe) + 10 Pro-tRNA(Pro) + 13 Ser-tRNA(Ser) + 16 Thr-tRNA(Thr) + 5 Trp-tRNA(Trp) + 14 Tyr-tRNA(Tyr) + 9 Val-tRNA(Val) -> 1050 H+ + 1050 phosphate + 525 ADP + 525 GDP + 15 tRNA(Ala) + 8 tRNA(Arg) + 11 tRNA(Asn) + 17 tRNA(Asp) + 2 tRNA(Cys) + 15 tRNA(Gln) + 22 tRNA(Glu) + 13 tRNA(Gly) + 10 tRNA(His) + 20 tRNA(Ile) + 25 tRNA(Leu) + 22 tRNA(Lys) + 4 tRNA(Met) + 11 tRNA(Phe) + 10 tRNA(Pro) + 13 tRNA(Ser) + 16 tRNA(Thr) + 5 tRNA(Trp) + 14 tRNA(Tyr) + 9 tRNA(Val) + YPR167C_peptide in the cytoplasm. r_YPR167C_peptide_translation, no gene assigned.
- 1074 H2O + 537 ATP + 537 GTP + 17 Ala-tRNA(Ala) + 13 Arg-tRNA(Arg) + 9 Asn-tRNA(Asn) + 12 Asp-tRNA(Asp) + 3 Cys-tRNA(Cys) + 10 Gln-tRNA(Gln) + 16 Glu-tRNA(Glu) + 17 Gly-tRNA(Gly) + 6 His-tRNA(His) + 17 Ile-tRNA(Ile) + 29 Leu-tRNA(Leu) + 16 Lys-tRNA(Lys) + 9 Met-tRNA(Met) + 17 Phe-tRNA(Phe) + 15 Pro-tRNA(Pro) + 16 Ser-tRNA(Ser) + 12 Thr-tRNA(Thr) + 2 Trp-tRNA(Trp) + 13 Tyr-tRNA(Tyr) + 19 Val-tRNA(Val) -> 1074 H+ + 1074 phosphate + 537 ADP + 537 GDP + 17 tRNA(Ala) + 13 tRNA(Arg) + 9 tRNA(Asn) + 12 tRNA(Asp) + 3 tRNA(Cys) + 10 tRNA(Gln) + 16 tRNA(Glu) + 17 tRNA(Gly) + 6 tRNA(His) + 17 tRNA(Ile) + 29 tRNA(Leu) + 16 tRNA(Lys) + 9 tRNA(Met) + 17 tRNA(Phe) + 15 tRNA(Pro) + 16 tRNA(Ser) + 12 tRNA(Thr) + 2 tRNA(Trp) + 13 tRNA(Tyr) + 19 tRNA(Val) + YPR183W_peptide in the cytoplasm. r_YPR183W_peptide_translation, no gene assigned.
- 6150 H2O + 3075 ATP + 3075 GTP + 84 Ala-tRNA(Ala) + 75 Arg-tRNA(Arg) + 89 Asn-tRNA(Asn) + 110 Asp-tRNA(Asp) + 20 Cys-tRNA(Cys) + 41 Gln-tRNA(Gln) + 94 Glu-tRNA(Glu) + 93 Gly-tRNA(Gly) + 41 His-tRNA(His) + 96 Ile-tRNA(Ile) + 148 Leu-tRNA(Leu) + 86 Lys-tRNA(Lys) + 27 Met-tRNA(Met) + 70 Phe-tRNA(Phe) + 84 Pro-tRNA(Pro) + 123 Ser-tRNA(Ser) + 67 Thr-tRNA(Thr) + 27 Trp-tRNA(Trp) + 78 Tyr-tRNA(Tyr) + 84 Val-tRNA(Val) -> 6150 H+ + 6150 phosphate + 3075 ADP + 3075 GDP + 84 tRNA(Ala) + 75 tRNA(Arg) + 89 tRNA(Asn) + 110 tRNA(Asp) + 20 tRNA(Cys) + 41 tRNA(Gln) + 94 tRNA(Glu) + 93 tRNA(Gly) + 41 tRNA(His) + 96 tRNA(Ile) + 148 tRNA(Leu) + 86 tRNA(Lys) + 27 tRNA(Met) + 70 tRNA(Phe) + 84 tRNA(Pro) + 123 tRNA(Ser) + 67 tRNA(Thr) + 27 tRNA(Trp) + 78 tRNA(Tyr) + 84 tRNA(Val) + YPR184W_peptide in the cytoplasm. r_YPR184W_peptide_translation, no gene assigned.
- 1478 H2O + 739 ATP + 739 GTP + 35 Ala-tRNA(Ala) + 16 Arg-tRNA(Arg) + 18 Asn-tRNA(Asn) + 25 Asp-tRNA(Asp) + Cys-tRNA(Cys) + 9 Gln-tRNA(Gln) + 21 Glu-tRNA(Glu) + 20 Gly-tRNA(Gly) + 3 His-tRNA(His) + 12 Ile-tRNA(Ile) + 47 Leu-tRNA(Leu) + 31 Lys-tRNA(Lys) + 2 Met-tRNA(Met) + 18 Phe-tRNA(Phe) + 12 Pro-tRNA(Pro) + 32 Ser-tRNA(Ser) + 19 Thr-tRNA(Thr) + 15 Tyr-tRNA(Tyr) + 33 Val-tRNA(Val) -> 1478 H+ + 1478 phosphate + 739 ADP + 739 GDP + 35 tRNA(Ala) + 16 tRNA(Arg) + 18 tRNA(Asn) + 25 tRNA(Asp) + tRNA(Cys) + 9 tRNA(Gln) + 21 tRNA(Glu) + 20 tRNA(Gly) + 3 tRNA(His) + 12 tRNA(Ile) + 47 tRNA(Leu) + 31 tRNA(Lys) + 2 tRNA(Met) + 18 tRNA(Phe) + 12 tRNA(Pro) + 32 tRNA(Ser) + 19 tRNA(Thr) + 15 tRNA(Tyr) + 33 tRNA(Val) + YPR191W_peptide in the cytoplasm. r_YPR191W_peptide_translation, no gene assigned.
- 1226 H2O + 613 ATP + 613 GTP + 40 Ala-tRNA(Ala) + 11 Arg-tRNA(Arg) + 8 Asn-tRNA(Asn) + 11 Asp-tRNA(Asp) + 8 Cys-tRNA(Cys) + 7 Gln-tRNA(Gln) + 11 Glu-tRNA(Glu) + 25 Gly-tRNA(Gly) + 9 His-tRNA(His) + 17 Ile-tRNA(Ile) + 27 Leu-tRNA(Leu) + 9 Lys-tRNA(Lys) + 12 Met-tRNA(Met) + 15 Phe-tRNA(Phe) + 12 Pro-tRNA(Pro) + 24 Ser-tRNA(Ser) + 22 Thr-tRNA(Thr) + 7 Trp-tRNA(Trp) + 8 Tyr-tRNA(Tyr) + 23 Val-tRNA(Val) -> 1226 H+ + 1226 phosphate + 613 ADP + 613 GDP + 40 tRNA(Ala) + 11 tRNA(Arg) + 8 tRNA(Asn) + 11 tRNA(Asp) + 8 tRNA(Cys) + 7 tRNA(Gln) + 11 tRNA(Glu) + 25 tRNA(Gly) + 9 tRNA(His) + 17 tRNA(Ile) + 27 tRNA(Leu) + 9 tRNA(Lys) + 12 tRNA(Met) + 15 tRNA(Phe) + 12 tRNA(Pro) + 24 tRNA(Ser) + 22 tRNA(Thr) + 7 tRNA(Trp) + 8 tRNA(Tyr) + 23 tRNA(Val) + YPR192W_peptide in the cytoplasm. r_YPR192W_peptide_translation, no gene assigned.
- YDL229W_folding + YGR285C_folding + YHR064C_folding -> sec_RAC_complex in the cytoplasm. sec_RAC_complex_formation, no gene assigned.
- YOR007C_folding + YOR164C_folding + YOL111C_folding -> sec_Sgt2_Get4_Get5_complex in the cytoplasm. sec_Sgt2_Get4_Get5_complex_formation, no gene assigned.
- YNR026C_folding [endoplasmic reticulum membrane] + 3 YPL218W_folding [endoplasmic reticulum membrane] + 3 YPR181C_folding [cytoplasm] + 3 YIL109C_folding [cytoplasm] + YIL004C_folding [endoplasmic reticulum membrane] + YGL200C_folding [endoplasmic reticulum membrane] + YAR002C_A_folding [endoplasmic reticulum membrane] + YAL007C_folding [endoplasmic reticulum membrane] + YML012W_folding [endoplasmic reticulum membrane] + YLR078C_folding [endoplasmic reticulum membrane] -> sec_Sec12p_Sar1p_Sec23p_Sec24p_Emp24p_Erp1p_Erp2p_Erv25p_Bos1p_Bet1p_complex [endoplasmic reticulum membrane]. sec_Sec12p_Sar1p_Sec23p_Sec24p_Emp24p_Erp1p_Erp2p_Erv25p_Bos1p_Bet1p_complex_formation, no gene assigned.
- YGR167W_folding + YGL206C_folding + YKR001C_folding -> sec_Vps1p_Chc1p_Clc1p_complex in the cytoplasm. sec_Vps1p_Chc1p_Clc1p_complex_formation, no gene assigned.
- YAL005C_peptide -> YAL005C_folding in the cytoplasm. YAL005C folding into c, no gene assigned.
- YAL005C_folding -> YAL005C_misfolding in the cytoplasm. YAL005C Misfolding, no gene assigned.
- YAL005C_misfolding -> YAL005C_subunit in the cytoplasm. YAL005C Misfolding, no gene assigned.
- 834 H2O + 834 ATP + YAL005C_subunit -> 834 H+ + 834 phosphate + 51 L-glutamate + 9 L-methionine + 60 L-alanine + 23 L-glutamine + 834 ADP + 49 L-aspartate + 50 L-glycine + 26 L-arginine + 32 L-asparagine + 41 L-serine + 3 L-cysteine + 5 L-histidine + 40 L-isoleucine + 28 L-proline + 45 L-threonine + L-tryptophan + 10 L-tyrosine + 48 L-leucine + 53 L-lysine + 28 L-phenylalanine + 41 L-valine in the cytoplasm. r_YAL005C_subunit_degradation, no gene assigned.
- YAL007C_peptide -> YAL007C_translocate_1 in the cytoplasm. YAL007C signal peptide recognition, no gene assigned.
- YAL007C_translocate_1 -> YAL007C_translocate_2 in the cytoplasm. YAL007C signal peptide recognition, no gene assigned.
- 2 H2O + 2 GTP + YAL007C_translocate_2 -> H+ + 2 phosphate + 2 GDP + YAL007C_translocate_3 in the cytoplasm. Biding of YAL007C-SRPC-SRC to the translocator SEC61C SRCPC and SRC dissociation, no gene assigned.
- 2 H2O + 2 GTP + YAL007C_translocate_2 -> H+ + 2 phosphate + 2 GDP + YAL007C_translocate_3 in the cytoplasm. Biding of YAL007C-SRPC-SRC to the translocator SEC61C alternative SRCPC and SRC dissociation, no gene assigned.
- YAR002C_A_peptide -> YAR002C_A_translocate_1 in the cytoplasm. YAR002C_A signal peptide recognition, no gene assigned.
- YAR002C_A_translocate_1 -> YAR002C_A_translocate_2 in the cytoplasm. YAR002C_A signal peptide recognition, no gene assigned.
- 2 H2O + 2 GTP + YAR002C_A_translocate_2 -> H+ + 2 phosphate + 2 GDP + YAR002C_A_translocate_3 in the cytoplasm. Biding of YAR002C_A-SRPC-SRC to the translocator SEC61C SRCPC and SRC dissociation, no gene assigned.
- 2 H2O + 2 GTP + YAR002C_A_translocate_2 -> H+ + 2 phosphate + 2 GDP + YAR002C_A_translocate_3 in the cytoplasm. Biding of YAR002C_A-SRPC-SRC to the translocator SEC61C alternative SRCPC and SRC dissociation, no gene assigned.
- YBL040C_peptide -> YBL040C_translocate_1 in the cytoplasm. YBL040C_Post_translation_PSTA_sec_RAC_complex, no gene assigned.
- H2O + ATP + YBL040C_translocate_1 -> H+ + phosphate + ADP + YBL040C_translocate_2 in the cytoplasm. YBL040C_Post_translation_PSTA_sec_Ssa1_Ydj1_Snl1_complex, no gene assigned.
- YBL040C_translocate_2 -> YBL040C_translocate_3 in the cytoplasm. YBL040C_Post_translation_PSTA_sec_SEC61SEC63C_complex, no gene assigned.
- YBL050W_peptide -> YBL050W_translocate_1 in the cytoplasm. YBL050W_Post_translation_PSTA_sec_RAC_complex, no gene assigned.
- H2O + ATP + YBL050W_translocate_1 -> H+ + phosphate + ADP + YBL050W_translocate_2 in the cytoplasm. YBL050W_Post_translation_PSTA_sec_Ssa1_Ydj1_Snl1_complex, no gene assigned.
- YBL050W_translocate_2 -> YBL050W_translocate_3 in the cytoplasm. YBL050W_Post_translation_PSTA_sec_SEC61SEC63C_complex, no gene assigned.
- YBR015C_peptide -> YBR015C_translocate_1 in the cytoplasm. YBR015C signal peptide recognition, no gene assigned.
- YBR015C_translocate_1 -> YBR015C_translocate_2 in the cytoplasm. YBR015C signal peptide recognition, no gene assigned.
- 2 H2O + 2 GTP + YBR015C_translocate_2 -> H+ + 2 phosphate + 2 GDP + YBR015C_translocate_3 in the cytoplasm. Biding of YBR015C-SRPC-SRC to the translocator SEC61C SRCPC and SRC dissociation, no gene assigned.
- 2 H2O + 2 GTP + YBR015C_translocate_2 -> H+ + 2 phosphate + 2 GDP + YBR015C_translocate_3 in the cytoplasm. Biding of YBR015C-SRPC-SRC to the translocator SEC61C alternative SRCPC and SRC dissociation, no gene assigned.
- 3 Glucose(3)Mannose(9)GlucoseNAc(2)-PP-dolichol + YBR015C -> 3 dolichyl phosphate + YBR015C_G3M9 in the endoplasmic reticulum. YBR015C_ERNG_NG_OSTC_complex ER N-glycosylation, no gene assigned.
- 3 H2O + YBR015C_G3M9 -> 3 D-glucose + YBR015C_G2M9 in the endoplasmic reticulum. YBR015C_ERNG_FLI_NG_Cwh41p_complex ER Glycan trimming I, no gene assigned.
- 3 H2O + YBR015C_G2M9 -> 3 D-glucose + YBR015C_G1M9 in the endoplasmic reticulum. YBR015C_ERNG_FLII_NG_Rot2p_complex ER Glycan trimming II, no gene assigned.
- 3 H2O + YBR015C_G1M9 -> 3 D-glucose + YBR015C_M9 in the endoplasmic reticulum. YBR015C_ERNG_FLIII_NG_Rot2p_complex ER Glycan trimming III, no gene assigned.
- 3 H2O + YBR015C_M9 -> 3 D-mannose + YBR015C_M8 in the endoplasmic reticulum. YBR015C_ERNG_FLIV_NG_Mns1p_complex ER demanosylation I, no gene assigned.
- H2O + GTP + YBR015C_M8 -> H+ + phosphate + GDP + YBR015C_M8_COP_coated in the endoplasmic reticulum. YBR015C_M8_COPII_TransM_ERGL1B_sec_Sec12p_Sar1p_Sec23p_Sec24p_Bet1p_Bos1p_complex Pre budding complex forming for soluble proteins, no gene assigned.
- 15 H2O + 15 ATP + YBR015C_M9 -> 15 H+ + 15 phosphate + 15 ADP + YBR015C_M9_misf in the endoplasmic reticulum. YBR015C M9 ERAD misfold sec Kar2p complex, no gene assigned.
- YBR015C_M9_misf -> YBR015C_M9_misf_G1 in the endoplasmic reticulum. YBR015C M9 ERAD2B, no gene assigned.
- 3 H2O + YBR015C_M9_misf_G1 -> 3 D-mannose + YBR015C_M9_misf_G2 in the endoplasmic reticulum. YBR015C_M9_ER demanosylation_s_ERAD3A_sec_Mns1p_complex, no gene assigned.
- 3 H2O + YBR015C_M9_misf_G2 -> 3 D-mannose + YBR015C_M9_misf_G3 in the endoplasmic reticulum. YBR015C_M9_ERNG_FL_NG_Htm1p_Pdi1P complex ER demanosylation, no gene assigned.
- YBR015C_M9_misf_G3 -> YBR015C_M9_misf_G4 in the endoplasmic reticulum. YBR015C M9 GPImisfoldII, no gene assigned.
- YBR015C_M9_misf_G4 -> YBR015C_M9_misf_G5 in the endoplasmic reticulum. YBR015C_M9_Survaliancecplx formation of misfoled protein_Yos9p_Hrd3p_Hrd1p_Usa1p_Der1p, no gene assigned.
- YBR015C_M9_misf -> YBR015C_M9_misf2 in the endoplasmic reticulum. YBR015C M9 cycle accumulation, no gene assigned.
- 150 H2O + 150 ATP + YBR015C_M9_misf2 -> 150 H+ + 150 phosphate + 150 ADP + YBR015C_M9_misfolding_acc in the endoplasmic reticulum. YBR015C M9 cycle accumulation sec acc kar2p complex, no gene assigned.
- YBR102C_peptide -> YBR102C_folding in the cytoplasm. YBR102C folding into c, no gene assigned.
- YBR102C_folding -> YBR102C_misfolding in the cytoplasm. YBR102C Misfolding, no gene assigned.
- YBR102C_misfolding -> YBR102C_subunit in the cytoplasm. YBR102C Misfolding, no gene assigned.
- 978 H2O + 978 ATP + YBR102C_subunit -> 978 H+ + 978 phosphate + 46 L-glutamate + 21 L-methionine + 34 L-alanine + 37 L-glutamine + 978 ADP + 53 L-aspartate + 22 L-glycine + 43 L-arginine + 66 L-asparagine + 81 L-serine + 6 L-cysteine + 11 L-histidine + 45 L-isoleucine + 31 L-proline + 38 L-threonine + 4 L-tryptophan + 12 L-tyrosine + 83 L-leucine + 58 L-lysine + 27 L-phenylalanine + 36 L-valine in the cytoplasm. r_YBR102C_subunit_degradation, no gene assigned.
- YBR170C_peptide -> YBR170C_translocate_1 in the cytoplasm. YBR170C_Post_translation_PSTA_sec_RAC_complex, no gene assigned.
- H2O + ATP + YBR170C_translocate_1 -> H+ + phosphate + ADP + YBR170C_translocate_2 in the cytoplasm. YBR170C_Post_translation_PSTA_sec_Ssa1_Ydj1_Snl1_complex, no gene assigned.
- YBR170C_translocate_2 -> YBR170C_translocate_3 in the cytoplasm. YBR170C_Post_translation_PSTA_sec_SEC61SEC63C_complex, no gene assigned.
- YBR171W_peptide -> YBR171W_translocate_1 in the cytoplasm. YBR171W signal peptide recognition, no gene assigned.
- YBR171W_translocate_1 -> YBR171W_translocate_2 in the cytoplasm. YBR171W signal peptide recognition, no gene assigned.
- 2 H2O + 2 GTP + YBR171W_translocate_2 -> H+ + 2 phosphate + 2 GDP + YBR171W_translocate_3 in the cytoplasm. Biding of YBR171W-SRPC-SRC to the translocator SEC61C SRCPC and SRC dissociation, no gene assigned.
- 2 H2O + 2 GTP + YBR171W_translocate_2 -> H+ + 2 phosphate + 2 GDP + YBR171W_translocate_3 in the cytoplasm. Biding of YBR171W-SRPC-SRC to the translocator SEC61C alternative SRCPC and SRC dissociation, no gene assigned.
- 2 Glucose(3)Mannose(9)GlucoseNAc(2)-PP-dolichol + YBR171W -> 2 dolichyl phosphate + YBR171W_G3M9 in the endoplasmic reticulum. YBR171W_ERNG_NG_OSTC_complex ER N-glycosylation, no gene assigned.
- 2 H2O + YBR171W_G3M9 -> 2 D-glucose + YBR171W_G2M9 in the endoplasmic reticulum. YBR171W_ERNG_FLI_NG_Cwh41p_complex ER Glycan trimming I, no gene assigned.
- 2 H2O + YBR171W_G2M9 -> 2 D-glucose + YBR171W_G1M9 in the endoplasmic reticulum. YBR171W_ERNG_FLII_NG_Rot2p_complex ER Glycan trimming II, no gene assigned.
- 2 H2O + YBR171W_G1M9 -> 2 D-glucose + YBR171W_M9 in the endoplasmic reticulum. YBR171W_ERNG_FLIII_NG_Rot2p_complex ER Glycan trimming III, no gene assigned.
- 2 H2O + YBR171W_M9 -> 2 D-mannose + YBR171W_M8 in the endoplasmic reticulum. YBR171W_ERNG_FLIV_NG_Mns1p_complex ER demanosylation I, no gene assigned.
- H2O + GTP + YBR171W_M8 -> H+ + phosphate + GDP + YBR171W_M8_COP_coated in the endoplasmic reticulum. YBR171W_M8_COPII_TransM_ERGL1B_sec_Sec12p_Sar1p_Sec23p_Sec24p_Bet1p_Bos1p_complex Pre budding complex forming for soluble proteins, no gene assigned.
- 5 H2O + 5 ATP + YBR171W_M9 -> 5 H+ + 5 phosphate + 5 ADP + YBR171W_M9_misf in the endoplasmic reticulum. YBR171W M9 ERAD misfold sec Kar2p complex, no gene assigned.
- YBR171W_M9_misf -> YBR171W_M9_misf_G1 in the endoplasmic reticulum. YBR171W M9 ERAD2B, no gene assigned.
- 2 H2O + YBR171W_M9_misf_G1 -> 2 D-mannose + YBR171W_M9_misf_G2 in the endoplasmic reticulum. YBR171W_M9_ER demanosylation_s_ERAD3A_sec_Mns1p_complex, no gene assigned.
- 2 H2O + YBR171W_M9_misf_G2 -> 2 D-mannose + YBR171W_M9_misf_G3 in the endoplasmic reticulum. YBR171W_M9_ERNG_FL_NG_Htm1p_Pdi1P complex ER demanosylation, no gene assigned.
- YBR171W_M9_misf_G3 -> YBR171W_M9_misf_G4 in the endoplasmic reticulum. YBR171W M9 GPImisfoldII, no gene assigned.
- YBR171W_M9_misf_G4 -> YBR171W_M9_misf_G5 in the endoplasmic reticulum. YBR171W M9 sec Cue1p Ubc6p Ubc7p Hrd1p Hrd3p Der1p complex, no gene assigned.
- YBR171W_M9_misf_G4 -> YBR171W_M9_misf_G5 in the endoplasmic reticulum. YBR171W M9 ERADM2 sec Cue1p Ubc6p Ubc7p Doa10p complex, no gene assigned.
- YBR171W_M9_misf -> YBR171W_M9_misf2 in the endoplasmic reticulum. YBR171W M9 cycle accumulation, no gene assigned.
- 50 H2O + 50 ATP + YBR171W_M9_misf2 -> 50 H+ + 50 phosphate + 50 ADP + YBR171W_M9_misfolding_acc in the endoplasmic reticulum. YBR171W M9 cycle accumulation sec acc kar2p complex, no gene assigned.
- YBR201W_peptide -> YBR201W_translocate_1 in the cytoplasm. YBR201W signal peptide recognition, no gene assigned.
- YBR201W_translocate_1 -> YBR201W_translocate_2 in the cytoplasm. YBR201W signal peptide recognition, no gene assigned.
- 2 H2O + 2 GTP + YBR201W_translocate_2 -> H+ + 2 phosphate + 2 GDP + YBR201W_translocate_3 in the cytoplasm. Biding of YBR201W-SRPC-SRC to the translocator SEC61C SRCPC and SRC dissociation, no gene assigned.
- 2 H2O + 2 GTP + YBR201W_translocate_2 -> H+ + 2 phosphate + 2 GDP + YBR201W_translocate_3 in the cytoplasm. Biding of YBR201W-SRPC-SRC to the translocator SEC61C alternative SRCPC and SRC dissociation, no gene assigned.
- YBR254C_peptide -> YBR254C_translocate_1 in the cytoplasm. YBR254C_Post_translation_PSTA_sec_RAC_complex, no gene assigned.
- H2O + ATP + YBR254C_translocate_1 -> H+ + phosphate + ADP + YBR254C_translocate_2 in the cytoplasm. YBR254C_Post_translation_PSTA_sec_Ssa1_Ydj1_Snl1_complex, no gene assigned.
- YBR254C_translocate_2 -> YBR254C_translocate_3 in the cytoplasm. YBR254C_Post_translation_PSTA_sec_SEC61SEC63C_complex, no gene assigned.
- YBR283C_peptide -> YBR283C_translocate_1 in the cytoplasm. YBR283C_Post_translation_PSTA_sec_RAC_complex, no gene assigned.
- H2O + ATP + YBR283C_translocate_1 -> H+ + phosphate + ADP + YBR283C_translocate_2 in the cytoplasm. YBR283C_Post_translation_PSTA_sec_Ssa1_Ydj1_Snl1_complex, no gene assigned.
- YBR283C_translocate_2 -> YBR283C_translocate_3 in the cytoplasm. YBR283C_Post_translation_PSTA_sec_SEC61SEC63C_complex, no gene assigned.
- YBR288C_peptide -> YBR288C_folding in the cytoplasm. YBR288C folding into c, no gene assigned.
- YBR288C_folding -> YBR288C_misfolding in the cytoplasm. YBR288C Misfolding, no gene assigned.
- YBR288C_misfolding -> YBR288C_subunit in the cytoplasm. YBR288C Misfolding, no gene assigned.
- 627 H2O + 627 ATP + YBR288C_subunit -> 627 H+ + 627 phosphate + 27 L-glutamate + 8 L-methionine + 15 L-alanine + 25 L-glutamine + 627 ADP + 30 L-aspartate + 27 L-glycine + 17 L-arginine + 33 L-asparagine + 45 L-serine + 7 L-cysteine + 10 L-histidine + 36 L-isoleucine + 15 L-proline + 25 L-threonine + 4 L-tryptophan + 20 L-tyrosine + 50 L-leucine + 35 L-lysine + 22 L-phenylalanine + 33 L-valine in the cytoplasm. r_YBR288C_subunit_degradation, no gene assigned.
- YCL001W_peptide -> YCL001W_translocate_1 in the cytoplasm. YCL001W_Post_translation_PSTA_sec_RAC_complex, no gene assigned.
- H2O + ATP + YCL001W_translocate_1 -> H+ + phosphate + ADP + YCL001W_translocate_2 in the cytoplasm. YCL001W_Post_translation_PSTA_sec_Ssa1_Ydj1_Snl1_complex, no gene assigned.
- YCL001W_translocate_2 -> YCL001W_translocate_3 in the cytoplasm. YCL001W_Post_translation_PSTA_sec_SEC61SEC63C_complex, no gene assigned.
- YCR017C_peptide -> YCR017C_translocate_1 in the cytoplasm. YCR017C signal peptide recognition, no gene assigned.
- YCR017C_translocate_1 -> YCR017C_translocate_2 in the cytoplasm. YCR017C signal peptide recognition, no gene assigned.
- 2 H2O + 2 GTP + YCR017C_translocate_2 -> H+ + 2 phosphate + 2 GDP + YCR017C_translocate_3 in the cytoplasm. Biding of YCR017C-SRPC-SRC to the translocator SEC61C SRCPC and SRC dissociation, no gene assigned.
- 2 H2O + 2 GTP + YCR017C_translocate_2 -> H+ + 2 phosphate + 2 GDP + YCR017C_translocate_3 in the cytoplasm. Biding of YCR017C-SRPC-SRC to the translocator SEC61C alternative SRCPC and SRC dissociation, no gene assigned.
- YCR044C_peptide -> YCR044C_translocate_1 in the cytoplasm. YCR044C signal peptide recognition, no gene assigned.
- YCR044C_translocate_1 -> YCR044C_translocate_2 in the cytoplasm. YCR044C signal peptide recognition, no gene assigned.
- 2 H2O + 2 GTP + YCR044C_translocate_2 -> H+ + 2 phosphate + 2 GDP + YCR044C_translocate_3 in the cytoplasm. Biding of YCR044C-SRPC-SRC to the translocator SEC61C SRCPC and SRC dissociation, no gene assigned.
- 2 H2O + 2 GTP + YCR044C_translocate_2 -> H+ + 2 phosphate + 2 GDP + YCR044C_translocate_3 in the cytoplasm. Biding of YCR044C-SRPC-SRC to the translocator SEC61C alternative SRCPC and SRC dissociation, no gene assigned.
- YCR067C_peptide -> YCR067C_translocate_1 in the cytoplasm. YCR067C signal peptide recognition, no gene assigned.
- YCR067C_translocate_1 -> YCR067C_translocate_2 in the cytoplasm. YCR067C signal peptide recognition, no gene assigned.
- 2 H2O + 2 GTP + YCR067C_translocate_2 -> H+ + 2 phosphate + 2 GDP + YCR067C_translocate_3 in the cytoplasm. Biding of YCR067C-SRPC-SRC to the translocator SEC61C SRCPC and SRC dissociation, no gene assigned.
- 2 H2O + 2 GTP + YCR067C_translocate_2 -> H+ + 2 phosphate + 2 GDP + YCR067C_translocate_3 in the cytoplasm. Biding of YCR067C-SRPC-SRC to the translocator SEC61C alternative SRCPC and SRC dissociation, no gene assigned.
- 3 Glucose(3)Mannose(9)GlucoseNAc(2)-PP-dolichol + YCR067C -> 3 dolichyl phosphate + YCR067C_G3M9 in the endoplasmic reticulum. YCR067C_ERNG_NG_OSTC_complex ER N-glycosylation, no gene assigned.
- 3 H2O + YCR067C_G3M9 -> 3 D-glucose + YCR067C_G2M9 in the endoplasmic reticulum. YCR067C_ERNG_FLI_NG_Cwh41p_complex ER Glycan trimming I, no gene assigned.
- 3 H2O + YCR067C_G2M9 -> 3 D-glucose + YCR067C_G1M9 in the endoplasmic reticulum. YCR067C_ERNG_FLII_NG_Rot2p_complex ER Glycan trimming II, no gene assigned.
- 3 H2O + YCR067C_G1M9 -> 3 D-glucose + YCR067C_M9 in the endoplasmic reticulum. YCR067C_ERNG_FLIII_NG_Rot2p_complex ER Glycan trimming III, no gene assigned.
- 3 H2O + YCR067C_M9 -> 3 D-mannose + YCR067C_M8 in the endoplasmic reticulum. YCR067C_ERNG_FLIV_NG_Mns1p_complex ER demanosylation I, no gene assigned.
- H2O + GTP + YCR067C_M8 -> H+ + phosphate + GDP + YCR067C_M8_COP_coated in the endoplasmic reticulum. YCR067C_M8_COPII_TransM_ERGL1B_sec_Sec12p_Sar1p_Sec23p_Sec24p_Bet1p_Bos1p_complex Pre budding complex forming for soluble proteins, no gene assigned.
- 27 H2O + 27 ATP + YCR067C_M9 -> 27 H+ + 27 phosphate + 27 ADP + YCR067C_M9_misf in the endoplasmic reticulum. YCR067C M9 ERAD misfold sec Kar2p complex, no gene assigned.
- YCR067C_M9_misf -> YCR067C_M9_misf_G1 in the endoplasmic reticulum. YCR067C M9 ERAD2B, no gene assigned.
- 3 H2O + YCR067C_M9_misf_G1 -> 3 D-mannose + YCR067C_M9_misf_G2 in the endoplasmic reticulum. YCR067C_M9_ER demanosylation_s_ERAD3A_sec_Mns1p_complex, no gene assigned.
- 3 H2O + YCR067C_M9_misf_G2 -> 3 D-mannose + YCR067C_M9_misf_G3 in the endoplasmic reticulum. YCR067C_M9_ERNG_FL_NG_Htm1p_Pdi1P complex ER demanosylation, no gene assigned.
- YCR067C_M9_misf_G3 -> YCR067C_M9_misf_G4 in the endoplasmic reticulum. YCR067C M9 GPImisfoldII, no gene assigned.
- YCR067C_M9_misf_G4 -> YCR067C_M9_misf_G5 in the endoplasmic reticulum. YCR067C M9 sec Cue1p Ubc6p Ubc7p Hrd1p Hrd3p Der1p complex, no gene assigned.
- YCR067C_M9_misf_G4 -> YCR067C_M9_misf_G5 in the endoplasmic reticulum. YCR067C M9 ERADM2 sec Cue1p Ubc6p Ubc7p Doa10p complex, no gene assigned.
- YCR067C_M9_misf -> YCR067C_M9_misf2 in the endoplasmic reticulum. YCR067C M9 cycle accumulation, no gene assigned.
- 270 H2O + 270 ATP + YCR067C_M9_misf2 -> 270 H+ + 270 phosphate + 270 ADP + YCR067C_M9_misfolding_acc in the endoplasmic reticulum. YCR067C M9 cycle accumulation sec acc kar2p complex, no gene assigned.
- YDL058W_peptide -> YDL058W_folding in the cytoplasm. YDL058W folding into c, no gene assigned.
- YDL058W_folding -> YDL058W_misfolding in the cytoplasm. YDL058W Misfolding, no gene assigned.
- YDL058W_misfolding -> YDL058W_subunit in the cytoplasm. YDL058W Misfolding, no gene assigned.
- 2327 H2O + 2327 ATP + YDL058W_subunit -> 2327 H+ + 2327 phosphate + 256 L-glutamate + 27 L-methionine + 85 L-alanine + 89 L-glutamine + 2327 ADP + 112 L-aspartate + 36 L-glycine + 60 L-arginine + 114 L-asparagine + 158 L-serine + 9 L-cysteine + 22 L-histidine + 116 L-isoleucine + 28 L-proline + 100 L-threonine + 7 L-tryptophan + 34 L-tyrosine + 216 L-leucine + 204 L-lysine + 50 L-phenylalanine + 68 L-valine in the cytoplasm. r_YDL058W_subunit_degradation, no gene assigned.
- YDL099W_peptide -> YDL099W_folding in the cytoplasm. YDL099W folding into c, no gene assigned.
- YDL099W_folding -> YDL099W_misfolding in the cytoplasm. YDL099W Misfolding, no gene assigned.
- YDL099W_misfolding -> YDL099W_subunit in the cytoplasm. YDL099W Misfolding, no gene assigned.
- 443 H2O + 443 ATP + YDL099W_subunit -> 443 H+ + 443 phosphate + 51 L-glutamate + 8 L-methionine + 20 L-alanine + 22 L-glutamine + 443 ADP + 25 L-aspartate + 15 L-glycine + 9 L-arginine + 33 L-asparagine + 25 L-serine + L-histidine + 14 L-isoleucine + 8 L-proline + 30 L-threonine + 3 L-tryptophan + 19 L-leucine + 37 L-lysine + 6 L-phenylalanine + 16 L-valine in the cytoplasm. r_YDL099W_subunit_degradation, no gene assigned.
- YDL126C_peptide -> YDL126C_translocate_1 in the cytoplasm. YDL126C_Post_translation_PSTA_sec_RAC_complex, no gene assigned.
- H2O + ATP + YDL126C_translocate_1 -> H+ + phosphate + ADP + YDL126C_translocate_2 in the cytoplasm. YDL126C_Post_translation_PSTA_sec_Ssa1_Ydj1_Snl1_complex, no gene assigned.
- YDL126C_translocate_2 -> YDL126C_translocate_3 in the cytoplasm. YDL126C_Post_translation_PSTA_sec_SEC61SEC63C_complex, no gene assigned.
- YDL145C_peptide -> YDL145C_translocate_1 in the cytoplasm. YDL145C_Post_translation_PSTA_sec_RAC_complex, no gene assigned.
- H2O + ATP + YDL145C_translocate_1 -> H+ + phosphate + ADP + YDL145C_translocate_2 in the cytoplasm. YDL145C_Post_translation_PSTA_sec_Ssa1_Ydj1_Snl1_complex, no gene assigned.
- YDL145C_translocate_2 -> YDL145C_translocate_3 in the cytoplasm. YDL145C_Post_translation_PSTA_sec_SEC61SEC63C_complex, no gene assigned.
- YDL192W_peptide -> YDL192W_translocate_1 in the cytoplasm. YDL192W_Post_translation_PSTA_sec_RAC_complex, no gene assigned.
- H2O + ATP + YDL192W_translocate_1 -> H+ + phosphate + ADP + YDL192W_translocate_2 in the cytoplasm. YDL192W_Post_translation_PSTA_sec_Ssa1_Ydj1_Snl1_complex, no gene assigned.
- YDL192W_translocate_2 -> YDL192W_translocate_3 in the cytoplasm. YDL192W_Post_translation_PSTA_sec_SEC61SEC63C_complex, no gene assigned.
- YDL195W_peptide -> YDL195W_folding in the cytoplasm. YDL195W folding into c, no gene assigned.
- YDL195W_folding -> YDL195W_misfolding in the cytoplasm. YDL195W Misfolding, no gene assigned.
- YDL195W_misfolding -> YDL195W_subunit in the cytoplasm. YDL195W Misfolding, no gene assigned.
- 1654 H2O + 1654 ATP + YDL195W_subunit -> 1654 H+ + 1654 phosphate + 75 L-glutamate + 21 L-methionine + 107 L-alanine + 57 L-glutamine + 1654 ADP + 59 L-aspartate + 53 L-glycine + 27 L-arginine + 100 L-asparagine + 141 L-serine + 7 L-cysteine + 22 L-histidine + 60 L-isoleucine + 111 L-proline + 94 L-threonine + 19 L-tryptophan + 25 L-tyrosine + 110 L-leucine + 82 L-lysine + 43 L-phenylalanine + 61 L-valine in the cytoplasm. r_YDL195W_subunit_degradation, no gene assigned.
- YDL229W_peptide -> YDL229W_folding in the cytoplasm. YDL229W folding into c, no gene assigned.
- YDL229W_folding -> YDL229W_misfolding in the cytoplasm. YDL229W Misfolding, no gene assigned.
- YDL229W_misfolding -> YDL229W_subunit in the cytoplasm. YDL229W Misfolding, no gene assigned.
- 796 H2O + 796 ATP + YDL229W_subunit -> 796 H+ + 796 phosphate + 50 L-glutamate + 11 L-methionine + 62 L-alanine + 24 L-glutamine + 796 ADP + 38 L-aspartate + 42 L-glycine + 29 L-arginine + 22 L-asparagine + 43 L-serine + 3 L-cysteine + 5 L-histidine + 35 L-isoleucine + 20 L-proline + 45 L-threonine + L-tryptophan + 9 L-tyrosine + 51 L-leucine + 47 L-lysine + 26 L-phenylalanine + 51 L-valine in the cytoplasm. r_YDL229W_subunit_degradation, no gene assigned.
- YDL232W_peptide -> YDL232W_translocate_1 in the cytoplasm. YDL232W signal peptide recognition, no gene assigned.
- YDL232W_translocate_1 -> YDL232W_translocate_2 in the cytoplasm. YDL232W signal peptide recognition, no gene assigned.
- 2 H2O + 2 GTP + YDL232W_translocate_2 -> H+ + 2 phosphate + 2 GDP + YDL232W_translocate_3 in the cytoplasm. Biding of YDL232W-SRPC-SRC to the translocator SEC61C SRCPC and SRC dissociation, no gene assigned.
- 2 H2O + 2 GTP + YDL232W_translocate_2 -> H+ + 2 phosphate + 2 GDP + YDL232W_translocate_3 in the cytoplasm. Biding of YDL232W-SRPC-SRC to the translocator SEC61C alternative SRCPC and SRC dissociation, no gene assigned.
- YDR057W_peptide -> YDR057W_translocate_1 in the cytoplasm. YDR057W signal peptide recognition, no gene assigned.
- YDR057W_translocate_1 -> YDR057W_translocate_2 in the cytoplasm. YDR057W signal peptide recognition, no gene assigned.
- 2 H2O + 2 GTP + YDR057W_translocate_2 -> H+ + 2 phosphate + 2 GDP + YDR057W_translocate_3 in the cytoplasm. Biding of YDR057W-SRPC-SRC to the translocator SEC61C SRCPC and SRC dissociation, no gene assigned.
- 2 H2O + 2 GTP + YDR057W_translocate_2 -> H+ + 2 phosphate + 2 GDP + YDR057W_translocate_3 in the cytoplasm. Biding of YDR057W-SRPC-SRC to the translocator SEC61C alternative SRCPC and SRC dissociation, no gene assigned.
- YDR086C_peptide -> YDR086C_translocate_1 in the cytoplasm. YDR086C_Post_translation_PSTA_sec_RAC_complex, no gene assigned.
- H2O + ATP + YDR086C_translocate_1 -> H+ + phosphate + ADP + YDR086C_translocate_2 in the cytoplasm. YDR086C_Post_translation_PSTA_sec_Ssa1_Ydj1_Snl1_complex, no gene assigned.
- YDR086C_translocate_2 -> YDR086C_translocate_3 in the cytoplasm. YDR086C_Post_translation_PSTA_sec_SEC61SEC63C_complex, no gene assigned.
- YDR166C_peptide -> YDR166C_folding in the cytoplasm. YDR166C folding into c, no gene assigned.
- YDR166C_folding -> YDR166C_misfolding in the cytoplasm. YDR166C Misfolding, no gene assigned.
- YDR166C_misfolding -> YDR166C_subunit in the cytoplasm. YDR166C Misfolding, no gene assigned.
- 1262 H2O + 1262 ATP + YDR166C_subunit -> 1262 H+ + 1262 phosphate + 67 L-glutamate + 15 L-methionine + 25 L-alanine + 57 L-glutamine + 1262 ADP + 51 L-aspartate + 32 L-glycine + 33 L-arginine + 91 L-asparagine + 95 L-serine + 14 L-cysteine + 11 L-histidine + 93 L-isoleucine + 27 L-proline + 54 L-threonine + 10 L-tryptophan + 32 L-tyrosine + 109 L-leucine + 72 L-lysine + 52 L-phenylalanine + 32 L-valine in the cytoplasm. r_YDR166C_subunit_degradation, no gene assigned.
- YDR238C_peptide -> YDR238C_translocate_1 in the cytoplasm. YDR238C_Post_translation_PSTA_sec_RAC_complex, no gene assigned.
- H2O + ATP + YDR238C_translocate_1 -> H+ + phosphate + ADP + YDR238C_translocate_2 in the cytoplasm. YDR238C_Post_translation_PSTA_sec_Ssa1_Ydj1_Snl1_complex, no gene assigned.
- YDR238C_translocate_2 -> YDR238C_translocate_3 in the cytoplasm. YDR238C_Post_translation_PSTA_sec_SEC61SEC63C_complex, no gene assigned.
- YDR245W_peptide -> YDR245W_translocate_1 in the cytoplasm. YDR245W signal peptide recognition, no gene assigned.
- YDR245W_translocate_1 -> YDR245W_translocate_2 in the cytoplasm. YDR245W signal peptide recognition, no gene assigned.
- 2 H2O + 2 GTP + YDR245W_translocate_2 -> H+ + 2 phosphate + 2 GDP + YDR245W_translocate_3 in the cytoplasm. Biding of YDR245W-SRPC-SRC to the translocator SEC61C SRCPC and SRC dissociation, no gene assigned.
- 2 H2O + 2 GTP + YDR245W_translocate_2 -> H+ + 2 phosphate + 2 GDP + YDR245W_translocate_3 in the cytoplasm. Biding of YDR245W-SRPC-SRC to the translocator SEC61C alternative SRCPC and SRC dissociation, no gene assigned.
- YDR246W_peptide -> YDR246W_translocate_1 in the cytoplasm. YDR246W_Post_translation_PSTA_sec_RAC_complex, no gene assigned.
- H2O + ATP + YDR246W_translocate_1 -> H+ + phosphate + ADP + YDR246W_translocate_2 in the cytoplasm. YDR246W_Post_translation_PSTA_sec_Ssa1_Ydj1_Snl1_complex, no gene assigned.
- YDR246W_translocate_2 -> YDR246W_translocate_3 in the cytoplasm. YDR246W_Post_translation_PSTA_sec_SEC61SEC63C_complex, no gene assigned.